Peptide metabolism in Helicobacter pylori Hp H 6
Subsystem of AGORA2 Helicobacter pylori Hp H 6, a genome-scale metabolic model of Helicobacter pylori Hp H 6, version 2.01. It holds 18 reactions and 2 genes.
Reactions are grouped by the subsystem they have in other AGORA2 strains.

1. Hydrolysis of L-alanyl-L-aspartate, EC 3.4.11.23
   L-alanyl-L-aspartate + H2O <=> L-alanine + L-aspartate  (cytoplasm)
   Genes: AYS12_RS06920 or AYS12_RS03150

2. Hydrolysis of L-alanyl-L-glutamine, EC 3.4.11.23
   L-alanyl-L-glutamine + H2O <=> L-alanine + L-glutamine  (cytoplasm)
   Genes: AYS12_RS06920 or AYS12_RS03150

3. Hydrolysis of L-alanyl-L-glutamate, EC 3.4.11.23
   L-alanyl-L-glutamate + H2O <=> L-alanine + L-glutamate  (cytoplasm)
   Genes: AYS12_RS06920 or AYS12_RS03150

4. Hydrolysis of L-alanylglycine, EC 3.4.11.23
   L-alanylglycine + H2O <=> L-alanine + Glycine  (cytoplasm)
   Genes: AYS12_RS06920 or AYS12_RS03150

5. Hydrolysis of L-alanyl-L-histidine, EC 3.4.11.23
   L-alanyl-L-histidine + H2O <=> L-alanine + L-histidine  (cytoplasm)
   Genes: AYS12_RS06920 or AYS12_RS03150

6. Hydrolysis of L-alanyl-L-leucine, EC 3.4.11.23
   L-alanyl-L-leucine + H2O <=> L-alanine + L-leucine  (cytoplasm)
   Genes: AYS12_RS06920 or AYS12_RS03150

7. Hydrolysis of L-alanyl-L-threonine, EC 3.4.11.23
   L-alanyl-L-threonine + H2O <=> L-alanine + L-threonine  (cytoplasm)
   Genes: AYS12_RS06920 or AYS12_RS03150

8. Hydrolysis of L-methionyl-L-alanine, EC 3.4.11.23
   H2O + L-methionyl-L-alanine <=> L-alanine + L-methionine  (cytoplasm)
   Genes: AYS12_RS06920 or AYS12_RS03150

9. Hydrolysis of Glycyl-L-methionine, EC 3.4.11.23
   Glycyl-L-methionine + H2O <=> Glycine + L-methionine  (cytoplasm)
   Genes: AYS12_RS06920 or AYS12_RS03150

10. Hydrolysis of Glycyl-L-asparagine, EC 3.4.11.23
   Glycyl-L-asparagine + H2O <=> L-asparagine + Glycine  (cytoplasm)
   Genes: AYS12_RS06920 or AYS12_RS03150

11. Hydrolysis of Glycyl-L-aspartate, EC 3.4.11.23
   Glycyl-L-aspartate + H2O <=> L-aspartate + Glycine  (cytoplasm)
   Genes: AYS12_RS06920 or AYS12_RS03150

12. Hydrolysis of Glycyl-L-glutamine, EC 3.4.11.23
   Glycyl-L-glutamine + H2O <=> L-glutamine + Glycine  (cytoplasm)
   Genes: AYS12_RS06920 or AYS12_RS03150

13. Hydrolysis of Glycyl-L-glutamate, EC 3.4.11.23
   Glycyl-L-glutamate + H2O <=> L-glutamate + Glycine  (cytoplasm)
   Genes: AYS12_RS06920 or AYS12_RS03150

14. Hydrolysis of Glycylleucine, EC 3.4.11.2
   Glycylleucine + H2O <=> Glycine + L-leucine  (cytoplasm)
   Genes: AYS12_RS06920 or AYS12_RS03150

15. Hydrolysis of Glycylphenylalanine, EC 3.4.11.2
   Glycylphenylalanine + H2O <=> Glycine + L-phenylalanine  (cytoplasm)
   Genes: AYS12_RS06920 or AYS12_RS03150

16. Hydrolysis of Prolylglycine, EC 3.4.13.18
   Glycylproline + H2O <=> Glycine + L-proline  (cytoplasm)
   Genes: AYS12_RS06920 or AYS12_RS03150

17. Hydrolysis of Glycyl-L-tyrosine, EC 3.4.11.23
   Glycyl-L-tyrosine + H2O <=> Glycine + L-tyrosine  (cytoplasm)
   Genes: AYS12_RS06920 or AYS12_RS03150

18. Gly-Cys aminopeptidase
   Gly-Cys + H2O => L-cysteine + Glycine  (cytoplasm)
   Genes: AYS12_RS06920 or AYS12_RS03150

Genes: AYS12_RS06920, AYS12_RS03150